# De Novo Triacylglycerol Biosynthesis TG(22:1(13Z)/20:4(8Z,11Z,14Z,17Z)/24:1(15Z)) (SMP0023722, PW024597)

Organism: Homo sapiens
Category: Metabolic

## Summary
A triglyceride (TG, triacylglycerol, TAG, or triacylglyceride) is an ester derived from glycerol and three fatty acids. Triglycerides are the main constituents of body fat in humans and other animals, as well as vegetable fat. They are also present in the blood to enable the bidirectional transference of adipose fat and blood glucose from the liver, and are a major component of human skin oils. (Wikipedia) De novo biosynthesis of triglycerides is also known as the phosphatidic acid pathway, and it is mainly associated with the liver and adipose tissue. All membrane-localized enzymes are coloured dark green in the image. First, dihydroxyacetone phosphate (or glycerone phosphate) from glycolysis is used by the cytosolic enzyme glycerol-3-phosphate dehydrogenase [NAD(+)] to synthesize sn-glycerol 3-phosphate. Second, the mitochondrial outer membrane enzyme glycerol-3-phosphate acyltransferase esterifies an acyl-group to the sn-1 position of sn-glycerol 3-phosphate to form 1-acyl-sn-glycerol 3-phosphate (lysophosphatidic acid or LPA). The next three steps are localized to the endoplasmic reticulum membrane. The enzyme 1-acyl-sn-glycerol-3-phosphate acyltransferase converts LPA into phosphatidic acid (1,2-diacyl-sn-glycerol 3-phosphate) by esterifying an acyl-group to the sn-2 position of the glycerol backbone. Next, magnesium-dependent phosphatidate phosphatase catalyzes the conversion of phosphatidic acid into diacylglycerol. Last, the enzyme diacylglycerol O-acyltransferase synthesizes triacylglycerol from diacylglycerol and a fatty acyl-CoA.

## Reactions
1. NADH + Dihydroxyacetone phosphate + Hydrogen Ion => NAD + Glycerol 3-phosphate; catalysed by Glycerol-3-phosphate dehydrogenase [NAD(+)], cytoplasmic (GPD1)
2. Glycerol 3-phosphate + Erucoyl-CoA => Coenzyme A + LPA(22:1(13Z)/0:0); catalysed by Glycerol-3-phosphate acyltransferase 1, mitochondrial (GPAM)
3. LPA(22:1(13Z)/0:0) + Eicosatetraenoyl-CoA => Coenzyme A + PA(22:1(13Z)/20:4(8Z,11Z,14Z,17Z)); catalysed by 1-acyl-sn-glycerol-3-phosphate acyltransferase alpha (AGPAT1)
4. PA(22:1(13Z)/20:4(8Z,11Z,14Z,17Z)) + Water => DG(22:1(13Z)/20:4(8Z,11Z,14Z,17Z)/0:0) + Phosphate; catalysed by Phosphatidate phosphatase LPIN1 (LPIN1)
5. Nervonoyl-CoA + DG(22:1(13Z)/20:4(8Z,11Z,14Z,17Z)/0:0) => Coenzyme A + TG(22:1(13Z)/20:4(8Z,11Z,14Z,17Z)/24:1(15Z)); catalysed by Diacylglycerol O-acyltransferase 1 (DGAT1)

## Linked pathways
Glycolysis via Dihydroxyacetone phosphate

## Proteins
Glycerol-3-phosphate acyltransferase 1, mitochondrial (GPAM, Q9HCL2); Glycerol-3-phosphate dehydrogenase [NAD(+)], cytoplasmic (GPD1, P21695); 1-acyl-sn-glycerol-3-phosphate acyltransferase alpha (AGPAT1, Q99943); Diacylglycerol O-acyltransferase 1 (DGAT1, O75907); Phosphatidate phosphatase LPIN1 (LPIN1, Q14693)

## Metabolites
Coenzyme A; DG(22:1(13Z)/20:4(8Z,11Z,14Z,17Z)/0:0); Dihydroxyacetone phosphate; Eicosatetraenoyl-CoA; Erucoyl-CoA; Glycerol 3-phosphate; Hydrogen Ion; LPA(22:1(13Z)/0:0); NAD; NADH; Nervonoyl-CoA; PA(22:1(13Z)/20:4(8Z,11Z,14Z,17Z)); Phosphate; TG(22:1(13Z)/20:4(8Z,11Z,14Z,17Z)/24:1(15Z)); Water

## References
PMID 18238778, PMID 21873652, PMID 16214399, PMID 8944226, PMID 24549054, PMID 7772607, PMID 14702039, PMID 17974005